# Integrated stress response (ISR) signaling pathway - Xanthomonas sp. CFBP 8445
KEGG pathway xab04156
Organism: Xanthomonas sp. CFBP 8445 (Prokaryotes > Bacteria > other Gammaproteobacteria > Xanthomonas)
The steps and any description are KEGG's general ones. This genome's genes are matched to them by orthology.
Only part of this genome's gene assignments is listed here.
Class: Cellular Processes > Cell growth and death

[Genes]
  dnaK (NUG21_08780): molecular chaperone DnaK [K04043]
  groL (NUG21_18725): chaperonin GroEL [K04077; EC 5.6.1.7]
